Lactobacillus salivarius strain DSM 20554 (Tjmoutinho/Lactobacillus): Exchange and demand reactions
Organism: Ligilactobacillus salivarius
85 reactions.

Boundary reactions, extracellular, both ways: H+; L-methionine R-oxide; Pb; Glycine; L-alanylglycine; ala-L-Thr-L; ala-L-glu-L; Salicin; Cd2+; GLUM; D-Fructose; H2O; L-Glutamate; Na+; Cu2+; Glycerol-3-phosphate; D-Mannitol; Cys-Gly; NH3; Maltose; Glycerol; Gly-Met; Phosphate; L-Methionine; Zn2+; ala-L-asp-L; Sucrose; Dulcose; Gly-Phe; D-Serine; L-Serine; D-Methionine; N-Acetyl-D-glucosamine; Gly-Cys; Ursin; XAN; Gly-Gln; Riboflavin; Sorbitol; D-Alanine; Mg; L-Malate; D-Mannose; L-Lysine; Gly-Tyr; fe3; Mn2+; Co2+; L-Methionine S-oxide; 2-Oxoglutarate; Hg2+; Ala-Leu; gly-asp-L; D-Glucose; TRHL; HYXN; gly-pro-L; Gly-Leu; BIOT; O2; gly-glu-L; Ala-Gln; Uracil; met-L-ala-L; gly-asn-L; K+; Ala-His; CELB; CO2; L-Tryptophan; Lanosterol; L-Valine; Sulfate; Folate; Ca2+; Nicotinamide ribonucleotide; PAN; Thiamin; ocdca; Menaquinone 7; Cl-; Heme; Spermidine; L-Isoleucine.
Boundary reactions, cytosol, both ways: Biomass.